Cardiolipin Biosynthesis CL(18:1(11Z)/18:1(11Z)/22:5(4Z,7Z,10Z,13Z,16Z)/18:1(11Z)) (SMP0070475, PW071491)

Organism: Mus musculus
Category: Metabolic

Description
Cardiolipin (CL) is an important component of the inner mitochondrial membrane where it constitutes about 20% of the total lipid composition. It is essential for the optimal function of numerous enzymes that are involved in mitochondrial energy metabolism (Wikipedia). Cardiolipin biosynthesis occurs mainly in the mitochondria, but there also exists an alternative synthesis route for CDP-diacylglycerol that takes place in the endoplasmic reticulum. This second route may supplement this pathway. All membrane-localized enzymes are coloured dark green in the image. First, dihydroxyacetone phosphate (or glycerone phosphate) from glycolysis is used by the cytosolic enzyme glycerol-3-phosphate dehydrogenase [NAD(+)] to synthesize sn-glycerol 3-phosphate. Second, the mitochondrial outer membrane enzyme glycerol-3-phosphate acyltransferase esterifies an acyl-group to the sn-1 position of sn-glycerol 3-phosphate to form 1-acyl-sn-glycerol 3-phosphate (lysophosphatidic acid or LPA). Third, the enzyme 1-acyl-sn-glycerol-3-phosphate acyltransferase converts LPA into phosphatidic acid (PA or 1,2-diacyl-sn-glycerol 3-phosphate) by esterifying an acyl-group to the sn-2 position of the glycerol backbone. PA is then transferred to the inner mitochondrial membrane to continue cardiolipin synthesis. Fourth, magnesium-dependent phosphatidate cytidylyltransferase catalyzes the conversion of PA into CDP-diacylglycerol. Fifth, CDP-diacylglycerol--glycerol-3-phosphate 3-phosphatidyltransferase synthesizes phosphatidylglycerophosphate (PGP). Sixth, phosphatidylglycerophosphatase and protein-tyrosine phosphatase dephosphorylates PGP to form phosphatidylglycerol (PG). Last, cardiolipin synthase catalyzes the synthesis of cardiolipin by transferring a phosphatidyl group from a second CDP-diacylglycerol to PG. It requires a divalent metal cation cofactor.

Reactions and transport
1. NADH + Dihydroxyacetone phosphate + Hydrogen Ion => NAD + Glycerol 3-phosphate; enzyme: Glycerol-3-phosphate dehydrogenase [NAD(+)], cytoplasmic (Gpd1)
2. Glycerol 3-phosphate + cis-Vaccenoyl-CoA => Coenzyme A + LPA(18:1(11Z)/0:0); enzyme: Glycerol-3-phosphate acyltransferase 1, mitochondrial (Gpam)
3. LPA(18:1(11Z)/0:0) + cis-Vaccenoyl-CoA => Coenzyme A + PA(18:1(11Z)/18:1(11Z)); enzyme: 1-acyl-sn-glycerol-3-phosphate acyltransferase epsilon (Agpat5)
4. Transport: PA(18:1(11Z)/18:1(11Z)) [Mitochondrial Outer Membrane] => PA(18:1(11Z)/18:1(11Z)) [Mitochondrial Inner Membrane]
5. Cytidine triphosphate + PA(18:1(11Z)/18:1(11Z)) => Pyrophosphate + CDP-DG(18:1(11Z)/18:1(11Z)); enzyme: Phosphatidate cytidylyltransferase 2 (Cds2); EC 2.7.7.41
6. CDP-DG(18:1(11Z)/18:1(11Z)) + Glycerol 3-phosphate => Cytidine monophosphate + PGP(18:1(11Z)/18:1(11Z)); enzyme: CDP-diacylglycerol--glycerol-3-phosphate 3-phosphatidyltransferase, mitochondrial (Pgs1); EC 2.7.8.5
7. Water + PGP(18:1(11Z)/18:1(11Z)) => Phosphate + PG(18:1(11Z)/18:1(11Z)); enzyme: Phosphatidylglycerophosphatase and protein-tyrosine phosphatase 1 (Ptpmt1)
8. CDP-DG(22:5(4Z,7Z,10Z,13Z,16Z)/18:1(11Z)) + PG(18:1(11Z)/18:1(11Z)) => CL(18:1(11Z)/18:1(11Z)/22:5(4Z,7Z,10Z,13Z,16Z)/18:1(11Z)) + Cytidine monophosphate; enzyme: Cardiolipin synthase (CMP-forming) (Crls1)

Linked pathways
Glycolysis via Dihydroxyacetone phosphate

Proteins
Glycerol-3-phosphate acyltransferase 1, mitochondrial (Gpam, Q61586); Phosphatidylglycerophosphatase and protein-tyrosine phosphatase 1 (Ptpmt1, Q66GT5); CDP-diacylglycerol--glycerol-3-phosphate 3-phosphatidyltransferase, mitochondrial (Pgs1, Q8BHF7); Phosphatidate cytidylyltransferase 2 (Cds2, Q99L43); 1-acyl-sn-glycerol-3-phosphate acyltransferase epsilon (Agpat5, Q9D1E8); Cardiolipin synthase (CMP-forming) (Crls1, Q80ZM8); Glycerol-3-phosphate dehydrogenase [NAD(+)], cytoplasmic (Gpd1, P13707)

Metabolites
CDP-DG(18:1(11Z)/18:1(11Z)); CDP-DG(22:5(4Z,7Z,10Z,13Z,16Z)/18:1(11Z)); CL(18:1(11Z)/18:1(11Z)/22:5(4Z,7Z,10Z,13Z,16Z)/18:1(11Z)); Coenzyme A; Cytidine monophosphate; Cytidine triphosphate; Dihydroxyacetone phosphate; Glycerol 3-phosphate; Hydrogen Ion; LPA(18:1(11Z)/0:0); NAD; NADH; PA(18:1(11Z)/18:1(11Z)); PG(18:1(11Z)/18:1(11Z)); PGP(18:1(11Z)/18:1(11Z)); Phosphate; Pyrophosphate; Water; cis-Vaccenoyl-CoA